One subsystem of MALME_3M (SysBioChalmers/EnzymeConstrained_humanModels), a genome-scale metabolic model of Homo sapiens: 20 reactions and 12 genes.

- dehydroepiandrosterone + NAD+ => 5-androstene-3,17-dione + H+ + NADH in the cytosol. 3Beta-Hydroxy-Delta5-Steroid Dehydrogenase (EC 1.1.1.145), encoded by HSD3B2.
- 5-androstene-3,17-dione + H+ + NAD+ => 4-androstene-3,17-dione + NADH in the cytosol. Steroid Delta-Isomerase (EC 5.3.3.1), encoded by HSD3B2. PMID 2243100, 9536209.
- 4-androstene-3,17-dione + H+ + NADPH => NADP+ + testosterone in the cytosol. HMR_1973 (EC 1.1.1.62, 1.1.1.64), encoded by HSD17B1 or HSD17B7 or HSD17B12 or HSD17B11 or HSD17B8. PMID 2197970, 8547185, 8075637, 9536209, 10049998.
- H+ + NADPH + testosterone => 5-alpha-dihydrotestosterone + NADP+ in the cytosol. 3-Oxo-5Alpha-Steroid 4-Dehydrogenase (NADP+) (EC 1.3.1.22), encoded by SRD5A3 or SRD5A1. PMID 2339109, 1944596, 9208814, 17986282, 9536209.
- 5-alpha-dihydrotestosterone + H+ + sulfate <=> 5alpha-dihydrotestosterone-sulfate + H2O in the cytosol. HMR_2025 (EC 3.1.6.2), encoded by STS. PMID 11886493.
- dehydroepiandrosterone + NAD+ => 5-androstene-3,17-dione + H+ + NADH in the endoplasmic reticulum. 3Beta-Hydroxy-Delta5-Steroid Dehydrogenase (EC 1.1.1.145), encoded by HSD3B2.
- 5-androstene-3,17-dione + H+ + NAD+ => 4-androstene-3,17-dione + NADH in the endoplasmic reticulum. Steroid Delta-Isomerase (EC 5.3.3.1), encoded by HSD3B2. PMID 2243100, 9536209.
- 4-androstene-3,17-dione + H+ + NADPH => NADP+ + testosterone in the endoplasmic reticulum. HMR_1974 (EC 1.1.1.62, 1.1.1.64), encoded by HSD17B1 or HSD17B7 or HSD17B12 or HSD17B11 or HSD17B8. PMID 10049998.
- H+ + NADPH + testosterone => 5-alpha-dihydrotestosterone + NADP+ in the endoplasmic reticulum. HMR_1977 (EC 1.3.1.22), encoded by SRD5A3 or SRD5A1. PMID 2339109, 1944596, 9208814, 17986282, 9536209.
- 4-androstene-3,17-dione + H+ + NADPH <=> 5alpha-androstane-3,17-dione + NADP+ in the endoplasmic reticulum. HMR_2015 (EC 1.3.1.22), encoded by SRD5A3 or SRD5A1.
- 5alpha-androstane-3,17-dione + H+ + NADH => androsterone + NAD+ in the endoplasmic reticulum. HMR_2017 (EC 1.1.1.209, 1.1.1.213, 1.1.1.50), encoded by AKR1C2.
- 5alpha-androstane-3,17-dione + H+ + NADPH => androsterone + NADP+ in the endoplasmic reticulum. HMR_2019 (EC 1.1.1.209, 1.1.1.213, 1.1.1.50), encoded by AKR1C2.
- androsterone sulfate + H2O <=> androsterone + H+ + sulfate in the cytosol. HMR_2020 (EC 3.1.6.2), encoded by STS. PMID 2969800.
- H+ + NADPH + O2 + pregnenolone => 17alpha-hydroxypregnenolone + H2O + NADP+ in the cytosol. Steroid 17Alpha-Monooxygenase (EC 1.14.99.9), encoded by CYP17A1. PMID 10406467.
- 17alpha-hydroxypregnenolone + PAPS => 17alpha-hydroxypregnenolone sulfate + H+ + PAP in the cytosol. Alcohol Sulfotransferase (EC 2.8.2.2), encoded by SULT2B1. PMID 1606923, 10049998.
- 17alpha-hydroxypregnenolone sulfate + H2O => 17alpha-hydroxypregnenolone + H+ + sulfate in the cytosol. HMR_1963 (EC 3.1.6.2), encoded by STS. PMID 1606923, 10049998.
- 17alpha-hydroxypregnenolone + NAD+ => H+ + NADH + pregn-5-ene-3,20-dione-17-ol in the cytosol. 3Beta-Hydroxy-Delta5-Steroid Dehydrogenase (EC 1.1.1.145), encoded by HSD3B2. PMID 2243100, 2770297, 1944309, 12832414.
- pregn-5-ene-3,20-dione-17-ol => 17alpha-hydroxyprogesterone in the cytosol. Steroid Delta-Isomerase (EC 5.3.3.1), encoded by HSD3B2. PMID 2243100.
- PAPS + pregnenolone => H+ + PAP + pregnenolone sulfate in the cytosol. HMR_1952 (EC 2.8.2.2), encoded by SULT2B1.
- H2O + pregnenolone sulfate => H+ + pregnenolone + sulfate in the cytosol. HMR_1953 (EC 3.1.6.2), encoded by STS. PMID 10049998, 1606923.

Genes: CYP17A1, SULT2B1, STS, HSD3B2, HSD17B1, HSD17B7, HSD17B12, HSD17B11, HSD17B8, SRD5A3, SRD5A1, AKR1C2

Subsystem: Androgen metabolism